One subsystem of AGORA2 Escherichia coli 95 0943, a genome-scale metabolic model of Escherichia coli 95 0943, version 2.01: 1140 reactions (part 3 of 5).

449. Dihydroxyvoriconazole diffusion extracellular to periplasm
   Dihydroxyvoriconazole [extracellular space] <=> Dihydroxyvoriconazole [periplasm]

450. 2-deoxy-D-ribose diffusion extracellular to periplasm
   2-deoxy-D-ribose [extracellular space] <=> 2-deoxy-D-ribose [periplasm]

451. Deoxyribose transport via ABC system, periplasmatic
   ATP [cytosol] + 2-deoxy-D-ribose [periplasm] + H2O [cytosol] => ADP [cytosol] + 2-deoxy-D-ribose [cytosol] + H+ [cytosol] + phosphate [cytosol]

452. Deoxyuridine diffusion extracellular to periplasm
   Deoxyuridine [extracellular space] <=> Deoxyuridine [periplasm]

453. deoxyuridine transport in via proton symport, periplasmatic
   Deoxyuridine [periplasm] + H+ [periplasm] => Deoxyuridine [cytosol] + H+ [cytosol]

454. Dextrorphan O-Glucuronide diffusion extracellular to periplasm
   Dextrorphan O-Glucuronide [extracellular space] <=> Dextrorphan O-Glucuronide [periplasm]

455. Glucuronate transport in via proton symport Dextrorphan O-Glucuronide, periplasmatic
   Dextrorphan O-Glucuronide [periplasm] + H+ [periplasm] => Dextrorphan O-Glucuronide [cytosol] + H+ [cytosol]

456. beta-glucuronidase reaction product export Dextrorphan, periplasmatic
   Dextrorphan [cytosol] => Dextrorphan [periplasm]

457. Dextrorphan diffusion extracellular to periplasm
   Dextrorphan [extracellular space] <=> Dextrorphan [periplasm]

458. Efavirenz Glucuronide diffusion extracellular to periplasm
   Efavirenz Glucuronide [extracellular space] <=> Efavirenz Glucuronide [periplasm]

459. Glucuronate transport in via proton symport Efavirenz Glucuronide, periplasmatic
   Efavirenz Glucuronide [periplasm] + H+ [periplasm] => Efavirenz Glucuronide [cytosol] + H+ [cytosol]

460. beta-glucuronidase reaction product export Efavirenz, periplasmatic
   Efavirenz [cytosol] => Efavirenz [periplasm]

461. Efavirenz diffusion extracellular to periplasm
   Efavirenz [extracellular space] <=> Efavirenz [periplasm]

462. Eltrombopag Glucuronide (M2) diffusion extracellular to periplasm
   Eltrombopag Glucuronide (M2) [extracellular space] <=> Eltrombopag Glucuronide (M2) [periplasm]

463. Glucuronate transport in via proton symport Eltrombopag Glucuronide (M2), periplasmatic
   Eltrombopag Glucuronide (M2) [periplasm] + H+ [periplasm] => Eltrombopag Glucuronide (M2) [cytosol] + H+ [cytosol]

464. Eltrombopag M3 (Glucuronide Conjugate) diffusion extracellular to periplasm
   Eltrombopag M3 (Glucuronide Conjugate) [extracellular space] <=> Eltrombopag M3 (Glucuronide Conjugate) [periplasm]

465. Glucuronate transport in via proton symport Eltrombopag M3 (Glucuronide Conjugate), periplasmatic
   Eltrombopag M3 (Glucuronide Conjugate) [periplasm] + H+ [periplasm] => Eltrombopag M3 (Glucuronide Conjugate) [cytosol] + H+ [cytosol]

466. Eltrombopag M4 (Glucuronide Conjugate) diffusion extracellular to periplasm
   Eltrombopag M4 (Glucuronide Conjugate) [extracellular space] <=> Eltrombopag M4 (Glucuronide Conjugate) [periplasm]

467. Glucuronate transport in via proton symport Eltrombopag M4 (Glucuronide Conjugate), periplasmatic
   Eltrombopag M4 (Glucuronide Conjugate) [periplasm] + H+ [periplasm] => Eltrombopag M4 (Glucuronide Conjugate) [cytosol] + H+ [cytosol]

468. beta-glucuronidase reaction product export Eltrombopag, periplasmatic
   Eltrombopag [cytosol] => Eltrombopag [periplasm]

469. Eltrombopag diffusion extracellular to periplasm
   Eltrombopag [extracellular space] <=> Eltrombopag [periplasm]

470. 17beta-estradiol 3-glucosiduronic acid diffusion extracellular to periplasm
   17beta-estradiol 3-glucosiduronic acid [extracellular space] <=> 17beta-estradiol 3-glucosiduronic acid [periplasm]

471. Glucuronate transport in via proton symport estradiol-17-glucuronide, periplasmatic
   17beta-estradiol 3-glucosiduronic acid [periplasm] + H+ [periplasm] => 17beta-estradiol 3-glucosiduronic acid [cytosol] + H+ [cytosol]

472. beta-glucuronidase reaction product export estradiol, periplasmatic
   Estradiol c [cytosol] => Estradiol c [periplasm]

473. estradiol diffusion extracellular to periplasm
   Estradiol c [extracellular space] <=> Estradiol c [periplasm]

474. 16-Glucuronide-estriol diffusion extracellular to periplasm
   16-Glucuronide-estriol [extracellular space] <=> 16-Glucuronide-estriol [periplasm]

475. Glucuronate transport in via proton symport estriol-16-glucuronide, periplasmatic
   16-Glucuronide-estriol [periplasm] + H+ [periplasm] => 16-Glucuronide-estriol [cytosol] + H+ [cytosol]

476. beta-glucuronidase reaction product export estriol, periplasmatic
   Estriol c [cytosol] => Estriol c [periplasm]

477. estriol diffusion extracellular to periplasm
   Estriol c [extracellular space] <=> Estriol c [periplasm]

478. estrone 3-glucosiduronic acid diffusion extracellular to periplasm
   estrone 3-glucosiduronic acid [extracellular space] <=> estrone 3-glucosiduronic acid [periplasm]

479. Glucuronate transport in via proton symport Estrone-3-glucuronide, periplasmatic
   estrone 3-glucosiduronic acid [periplasm] + H+ [periplasm] => estrone 3-glucosiduronic acid [cytosol] + H+ [cytosol]

480. estrone diffusion extracellular to periplasm
   Estrone cytosol [extracellular space] <=> Estrone cytosol [periplasm]

481. beta-glucuronidase reaction product export estrone, periplasmatic
   Estrone cytosol [cytosol] => Estrone cytosol [periplasm]

482. etha[c] diffusion extracellular to periplasm
   Ethanolamine [extracellular space] <=> Ethanolamine [periplasm]

483. Ethanolamine transport in via proton symport, periplasmatic
   Ethanolamine [periplasm] + H+ [periplasm] => Ethanolamine [cytosol] + H+ [cytosol]

484. ethanesulfonate diffusion extracellular to periplasm
   ethanesulfonate [extracellular space] <=> ethanesulfonate [periplasm]

485. ethanesulfonate transport via ABC system, periplasmatic
   ATP [cytosol] + ethanesulfonate [periplasm] + H2O [cytosol] => ADP [cytosol] + ethanesulfonate [cytosol] + H+ [cytosol] + phosphate [cytosol]

486. ethanol diffusion extracellular to periplasm
   Ethanol [extracellular space] <=> Ethanol [periplasm]

487. ethanol reversible transport via proton symport, periplasmatic
   Ethanol [periplasm] + H+ [periplasm] <=> Ethanol [cytosol] + H+ [cytosol]

488. Ezetimibe Glucuronide diffusion extracellular to periplasm
   Ezetimibe Glucuronide [extracellular space] <=> Ezetimibe Glucuronide [periplasm]

489. Glucuronate transport in via proton symport Ezetimibe Glucuronide, periplasmatic
   Ezetimibe Glucuronide [periplasm] + H+ [periplasm] => Ezetimibe Glucuronide [cytosol] + H+ [cytosol]

490. beta-glucuronidase reaction product export Ezetimibe, periplasmatic
   Ezetimibe [cytosol] => Ezetimibe [periplasm]

491. Ezetimibe diffusion extracellular to periplasm
   Ezetimibe [extracellular space] <=> Ezetimibe [periplasm]

492. formaldehyde diffusion extracellular to periplasm
   formaldehyde [extracellular space] <=> formaldehyde [periplasm]

493. Free Diffusion, periplasmatic
   formaldehyde [periplasm] <=> formaldehyde [cytosol]

494. 5-Fluorocytosine diffusion extracellular to periplasm
   5-Fluorocytosine [extracellular space] <=> 5-Fluorocytosine [periplasm]

495. 5-fluorocytosine transport via Faciliated Diffusion, periplasmatic
   5-Fluorocytosine [periplasm] <=> 5-Fluorocytosine [cytosol]

496. Fe2+ diffusion extracellular to periplasm
   Fe2+ [extracellular space] <=> Fe2+ [periplasm]

497. iron (II) transport via ABC system, periplasmatic
   ATP [cytosol] + Fe2+ [periplasm] + H2O [cytosol] => ADP [cytosol] + Fe2+ [cytosol] + H+ [cytosol] + phosphate [cytosol]

498. Fe3+ diffusion extracellular to periplasm
   Fe3+ [extracellular space] <=> Fe3+ [periplasm]

499. iron (III) transport via ABC system, periplasmatic, EC 3.6.3.30
   ATP [cytosol] + Fe3+ [periplasm] + H2O [cytosol] => ADP [cytosol] + Fe3+ [cytosol] + H+ [cytosol] + phosphate [cytosol]

500. iron III transport, periplasmatic
   Fe3+ [periplasm] => Fe3+ [cytosol]

501. Ferrichrome diffusion extracellular to periplasm
   Ferrichrome [extracellular space] <=> Ferrichrome [periplasm]

502. Ferrichrome transport via ABC module, periplasmatic, EC 3.6.3.34
   ATP [cytosol] + Ferrichrome [periplasm] + H2O [cytosol] => ADP [cytosol] + Ferrichrome [cytosol] + H+ [cytosol] + phosphate [cytosol]

503. Folate secretion, periplasmatic
   Folate [cytosol] => Folate [periplasm]

504. Folate diffusion extracellular to periplasm
   Folate [extracellular space] <=> Folate [periplasm]

505. Formate diffusion extracellular to periplasm
   Formate [extracellular space] <=> Formate [periplasm]

506. formate transport in via proton symport, periplasmatic
   Formate [periplasm] + H+ [periplasm] <=> Formate [cytosol] + H+ [cytosol]

507. D-Fructuronate diffusion extracellular to periplasm
   D-Fructuronate [extracellular space] <=> D-Fructuronate [periplasm]

508. D-fructuronate transport via proton symport, reversible, periplasmatic
   D-Fructuronate [periplasm] + H+ [periplasm] <=> D-Fructuronate [cytosol] + H+ [cytosol]

509. D-Fructose diffusion extracellular to periplasm
   D-Fructose [extracellular space] <=> D-Fructose [periplasm]

510. D-fructose transport via PEP:Pyr PTS, periplasmatic
   D-Fructose [periplasm] + Phosphoenolpyruvate [cytosol] => D-Fructose 1-phosphate [cytosol] + Pyruvate [cytosol]

511. L-Fucose 1-phosphate diffusion extracellular to periplasm
   L-Fucose 1-phosphate [extracellular space] <=> L-Fucose 1-phosphate [periplasm]

512. Fucose 1-phosphate transport via phosphate antiport, periplasmatic
   L-Fucose 1-phosphate [periplasm] + 2 phosphate [cytosol] <=> L-Fucose 1-phosphate [cytosol] + 2 phosphate [periplasm]

513. Fumarate diffusion extracellular to periplasm
   Fumarate [extracellular space] <=> Fumarate [periplasm]

514. Fumarate transport via proton symport (2 H), periplasmatic
   Fumarate [periplasm] + 2 H+ [periplasm] => Fumarate [cytosol] + 2 H+ [cytosol]

515. Fumarate transport via diffusion, periplasmatic
   Fumarate [cytosol] <=> Fumarate [periplasm]

516. fumarate irreversible transport via symport, periplasmatic
   Fumarate [periplasm] + H+ [periplasm] => Fumarate [cytosol] + H+ [cytosol]

517. fluvstatin-glucuronide diffusion extracellular to periplasm
   fluvstatin-glucuronide [extracellular space] <=> fluvstatin-glucuronide [periplasm]

518. Glucuronate transport in via proton symport fluvstatin-glucuronide, periplasmatic
   fluvstatin-glucuronide [periplasm] + H+ [periplasm] => fluvstatin-glucuronide [cytosol] + H+ [cytosol]

519. des-isopropyl-dihydro-fluvastatin-tetranor-glucuronide diffusion extracellular to periplasm
   des-isopropyl-dihydro-fluvastatin-tetranor-glucuronide [extracellular space] <=> des-isopropyl-dihydro-fluvastatin-tetranor-glucuronide [periplasm]

520. Glucuronate transport in via proton symport des-isopropyl-dihydro-fluvastatin-tetranor-glucuronide, periplasmatic
   des-isopropyl-dihydro-fluvastatin-tetranor-glucuronide [periplasm] + H+ [periplasm] => des-isopropyl-dihydro-fluvastatin-tetranor-glucuronide [cytosol] + H+ [cytosol]

521. beta-glucuronidase reaction product export des-isopropyl-dihydro-fluvastatin-tetranor, periplasmatic
   des-isopropyl-dihydro-fluvastatin-tetranor [cytosol] => des-isopropyl-dihydro-fluvastatin-tetranor [periplasm]

522. des-isopropyl-dihydro-fluvastatin-tetranor diffusion extracellular to periplasm
   des-isopropyl-dihydro-fluvastatin-tetranor [extracellular space] <=> des-isopropyl-dihydro-fluvastatin-tetranor [periplasm]

523. beta-glucuronidase reaction product export fluvastatin, periplasmatic
   fluvastatin [cytosol] => fluvastatin [periplasm]

524. fluvastatin diffusion extracellular to periplasm
   fluvastatin [extracellular space] <=> fluvastatin [periplasm]

525. D-Glucose 6-phosphate diffusion extracellular to periplasm
   D-Glucose 6-phosphate [extracellular space] <=> D-Glucose 6-phosphate [periplasm]

526. Glucose-6-phosphate transport via phosphate antiport, periplasmatic
   D-Glucose 6-phosphate [periplasm] + 2 phosphate [cytosol] => D-Glucose 6-phosphate [cytosol] + 2 phosphate [periplasm]

527. D-Galactonate diffusion extracellular to periplasm
   D-Galactonate [extracellular space] <=> D-Galactonate [periplasm]

528. D-galactonate transport via proton symport, reversible, periplasmatic
   D-Galactonate [periplasm] + H+ [periplasm] <=> D-Galactonate [cytosol] + H+ [cytosol]

529. D-Galactarate diffusion extracellular to periplasm
   D-Galactarate [extracellular space] <=> D-Galactarate [periplasm]

530. galactarate transport in via proton symport, periplasmatic
   D-Galactarate [periplasm] + H+ [periplasm] <=> D-Galactarate [cytosol] + H+ [cytosol]

531. galactitol diffusion extracellular to periplasm
   galactitol [extracellular space] <=> galactitol [periplasm]

532. Galactitol transport via PEP:Pyr PTS, periplasmatic
   galactitol [periplasm] + Phosphoenolpyruvate [cytosol] => Galactitol 1-phosphate [cytosol] + Pyruvate [cytosol]

533. galacturonate transport in via proton symport, periplasmatic
   D-Galacturonate [cytosol] + H+ [cytosol] <=> D-Galacturonate [periplasm] + H+ [periplasm]

534. D-Galacturonate diffusion extracellular to periplasm
   D-Galacturonate [extracellular space] <=> D-Galacturonate [periplasm]

535. D-Galactose diffusion extracellular to periplasm
   D-Galactose [extracellular space] <=> D-Galactose [periplasm]

536. D-galactose transport via ABC system, periplasmatic, EC 3.6.3.17
   ATP [cytosol] + D-Galactose [periplasm] + H2O [cytosol] => ADP [cytosol] + D-Galactose [cytosol] + H+ [cytosol] + phosphate [cytosol]

537. Galactose Transport (Uniport), periplasmatic
   D-Galactose [periplasm] <=> D-Galactose [cytosol]

538. D-Galactose Transport via Proton Symport, periplasmatic
   D-Galactose [periplasm] + 2 H+ [periplasm] => D-Galactose [cytosol] + 2 H+ [cytosol]

539. D-Glucosamine diffusion extracellular to periplasm
   D-Glucosamine [extracellular space] <=> D-Glucosamine [periplasm]

540. D-glucosamine transport via PEP:Pyr PTS, periplasmatic
   D-Glucosamine [periplasm] + Phosphoenolpyruvate [cytosol] => D-Glucosamine 6-phosphate [cytosol] + Pyruvate [cytosol]

541. gamma-butyrobetaine transport, periplasmatic
   gamma-butyrobetaine [cytosol] => gamma-butyrobetaine [periplasm]

542. Glycocholate diffusion extracellular to periplasm
   glycocholate [extracellular space] <=> glycocholate [periplasm]

543. glucuronide-conjugate of 3-methoxy-acetaminophen diffusion extracellular to periplasm
   glucuronide-conjugate of 3-methoxy-acetaminophen [extracellular space] <=> glucuronide-conjugate of 3-methoxy-acetaminophen [periplasm]

544. Glucuronate transport in via proton symport glucuronide-conjugate of 3-methoxy-acetaminophen, periplasmatic
   glucuronide-conjugate of 3-methoxy-acetaminophen [periplasm] + H+ [periplasm] => glucuronide-conjugate of 3-methoxy-acetaminophen [cytosol] + H+ [cytosol]

545. D-gluconate diffusion extracellular to periplasm
   D-gluconate [extracellular space] <=> D-gluconate [periplasm]

546. D-gluconate transport via proton symport, reversible, periplasmatic
   D-gluconate [periplasm] + H+ [periplasm] <=> D-gluconate [cytosol] + H+ [cytosol]

547. D-glucarate(2-) diffusion extracellular to periplasm
   D-glucarate(2-) [extracellular space] <=> D-glucarate(2-) [periplasm]

548. glucarate transport in via proton symport, periplasmatic
   D-glucarate(2-) [periplasm] + H+ [periplasm] <=> D-glucarate(2-) [cytosol] + H+ [cytosol]

549. D-glucuronate diffusion extracellular to periplasm
   D-glucuronate [extracellular space] <=> D-glucuronate [periplasm]

550. glucuronate transport in via proton symport, periplasmatic
   D-glucuronate [periplasm] + H+ [periplasm] <=> D-glucuronate [cytosol] + H+ [cytosol]

551. D-glucose diffusion extracellular to periplasm
   D-glucose [extracellular space] <=> D-glucose [periplasm]

552. D-glucose transport via ABC system, periplasmatic, EC 3.6.3.17
   ATP [cytosol] + D-glucose [periplasm] + H2O [cytosol] => ADP [cytosol] + D-glucose [cytosol] + H+ [cytosol] + phosphate [cytosol]

553. D-glucose transport via PEP:Pyr PTS, periplasmatic
   D-glucose [periplasm] + Phosphoenolpyruvate [cytosol] => D-Glucose 6-phosphate [cytosol] + Pyruvate [cytosol]

554. L-glutamine diffusion extracellular to periplasm
   L-glutamine [extracellular space] <=> L-glutamine [periplasm]

555. L-glutamine transport via ABC system, periplasmatic, EC 3.6.3.21
   ATP [cytosol] + L-glutamine [periplasm] + H2O [cytosol] => ADP [cytosol] + L-glutamine [cytosol] + H+ [cytosol] + phosphate [cytosol]

556. L-glutamine reversible transport via proton symport, periplasmatic
   L-glutamine [periplasm] + H+ [periplasm] <=> L-glutamine [cytosol] + H+ [cytosol]

557. Galantamine Glucuronide diffusion extracellular to periplasm
   Galantamine Glucuronide [extracellular space] <=> Galantamine Glucuronide [periplasm]

558. Glucuronate transport in via proton symport Galantamine Glucuronide, periplasmatic
   Galantamine Glucuronide [periplasm] + H+ [periplasm] => Galantamine Glucuronide [cytosol] + H+ [cytosol]

559. beta-glucuronidase reaction product export Galantamine, periplasmatic
   Galantamine [cytosol] => Galantamine [periplasm]

560. Galantamine diffusion extracellular to periplasm
   Galantamine [extracellular space] <=> Galantamine [periplasm]

561. L-glutamate diffusion extracellular to periplasm
   L-glutamate [extracellular space] <=> L-glutamate [periplasm]

562. L-glutamate transport via ABC system, periplasmatic, EC 3.6.3.21
   ATP [cytosol] + L-glutamate [periplasm] + H2O [cytosol] => ADP [cytosol] + L-glutamate [cytosol] + H+ [cytosol] + phosphate [cytosol]

563. L-glutamate transport in via proton symport, periplasmatic
   L-glutamate [periplasm] + H+ [periplasm] => L-glutamate [cytosol] + H+ [cytosol]

564. Major Facilitator (Mfs) Tcdb:2.A.18.6.3, periplasmatic
   L-glutamate [periplasm] + Sodium [periplasm] => L-glutamate [cytosol] + Sodium [cytosol]

565. Glycyl-L-asparagine diffusion extracellular to periplasm
   Glycyl-L-asparagine [extracellular space] <=> Glycyl-L-asparagine [periplasm]

566. Glycyl-L-asparagine transport via ABC system, periplasmatic
   ATP [cytosol] + Glycyl-L-asparagine [periplasm] + H2O [cytosol] => ADP [cytosol] + Glycyl-L-asparagine [cytosol] + H+ [cytosol] + phosphate [cytosol]

567. Glycyl-L-aspartate diffusion extracellular to periplasm
   Glycyl-L-aspartate [extracellular space] <=> Glycyl-L-aspartate [periplasm]

568. Glycyl-L-aspartate transport via ABC system, periplasmatic
   ATP [cytosol] + Glycyl-L-aspartate [periplasm] + H2O [cytosol] => ADP [cytosol] + Glycyl-L-aspartate [cytosol] + H+ [cytosol] + phosphate [cytosol]

569. glycine betaine diffusion extracellular to periplasm
   glycine betaine [extracellular space] <=> glycine betaine [periplasm]

570. Glycine betaine transport via ABC system, periplasmatic
   ATP [cytosol] + glycine betaine [periplasm] + H2O [cytosol] => ADP [cytosol] + glycine betaine [cytosol] + H+ [cytosol] + phosphate [cytosol]

571. Glycine betaine transport via proton symport, reversible, periplasmatic
   glycine betaine [periplasm] + H+ [periplasm] <=> glycine betaine [cytosol] + H+ [cytosol]

572. Glycerol 3-phosphate diffusion extracellular to periplasm
   Glycerol 3-phosphate [extracellular space] <=> Glycerol 3-phosphate [periplasm]

573. sn-Glycerol 3-phosphate transport via ABC system, periplasmatic, EC 3.6.3.20
   ATP [cytosol] + Glycerol 3-phosphate [periplasm] + H2O [cytosol] => ADP [cytosol] + Glycerol 3-phosphate [cytosol] + H+ [cytosol] + phosphate [cytosol]

574. glycerol-3-phosphate transport in via proton symport irreversible, periplasmatic
   Glycerol 3-phosphate [periplasm] + H+ [periplasm] => Glycerol 3-phosphate [cytosol] + H+ [cytosol]

575. Gly-Cys diffusion extracellular to periplasm
   Gly-Cys [extracellular space] <=> Gly-Cys [periplasm]

576. Gly-Cys ABC transporter, periplasmatic
   ATP [cytosol] + Gly-Cys [periplasm] + H2O [cytosol] => ADP [cytosol] + Gly-Cys [cytosol] + H+ [cytosol] + phosphate [cytosol]

577. Glycerol diffusion extracellular to periplasm
   Glycerol [extracellular space] <=> Glycerol [periplasm]

578. Glycerol Transport via Channel, periplasmatic
   Glycerol [cytosol] <=> Glycerol [periplasm]

579. Glycyl-L-glutamine diffusion extracellular to periplasm
   Glycyl-L-glutamine [extracellular space] <=> Glycyl-L-glutamine [periplasm]

580. Glycyl-L-glutamine transport via ABC system, periplasmatic
   ATP [cytosol] + Glycyl-L-glutamine [periplasm] + H2O [cytosol] => ADP [cytosol] + Glycyl-L-glutamine [cytosol] + H+ [cytosol] + phosphate [cytosol]

581. Glycyl-L-glutamate diffusion extracellular to periplasm
   Glycyl-L-glutamate [extracellular space] <=> Glycyl-L-glutamate [periplasm]

582. Glycyl-L-glutamate transport via ABC system, periplasmatic
   ATP [cytosol] + Glycyl-L-glutamate [periplasm] + H2O [cytosol] => ADP [cytosol] + Glycyl-L-glutamate [cytosol] + H+ [cytosol] + phosphate [cytosol]

583. Glycylleucine diffusion extracellular to periplasm
   Glycylleucine [extracellular space] <=> Glycylleucine [periplasm]

584. Transport of Glycylleucine by the Apical Pept1 Amino Acid Transporters, periplasmatic
   Glycylleucine [periplasm] + H+ [periplasm] => Glycylleucine [cytosol] + H+ [cytosol]

585. Glycyl-L-methionine diffusion extracellular to periplasm
   Glycyl-L-methionine [extracellular space] <=> Glycyl-L-methionine [periplasm]

586. Glycyl-L-methionine transport via ABC system, periplasmatic
   ATP [cytosol] + Glycyl-L-methionine [periplasm] + H2O [cytosol] => ADP [cytosol] + Glycyl-L-methionine [cytosol] + H+ [cytosol] + phosphate [cytosol]

587. Glycylphenylalanine diffusion extracellular to periplasm
   Glycylphenylalanine [extracellular space] <=> Glycylphenylalanine [periplasm]

588. Glycyl-L-phenylalanine transport via ABC system, periplasmatic
   ATP [cytosol] + Glycylphenylalanine [periplasm] + H2O [cytosol] => ADP [cytosol] + Glycylphenylalanine [cytosol] + H+ [cytosol] + phosphate [cytosol]

589. Glycylproline diffusion extracellular to periplasm
   Glycylproline [extracellular space] <=> Glycylproline [periplasm]

590. Glycyl-L-proline transport via ABC system, periplasmatic
   ATP [cytosol] + Glycylproline [periplasm] + H2O [cytosol] => ADP [cytosol] + Glycylproline [cytosol] + H+ [cytosol] + phosphate [cytosol]

591. Glycyl-L-tyrosine diffusion extracellular to periplasm
   Glycyl-L-tyrosine [extracellular space] <=> Glycyl-L-tyrosine [periplasm]

592. Glycyl-L-tyrosine transport via ABC system, periplasmatic
   ATP [cytosol] + Glycyl-L-tyrosine [periplasm] + H2O [cytosol] => ADP [cytosol] + Glycyl-L-tyrosine [cytosol] + H+ [cytosol] + phosphate [cytosol]

593. Glycine diffusion extracellular to periplasm
   Glycine [extracellular space] <=> Glycine [periplasm]

594. Glycine Reversible Transport via Proton Symport, periplasmatic
   Glycine [periplasm] + H+ [periplasm] <=> Glycine [cytosol] + H+ [cytosol]

595. Gemfibrozil 1-O-Beta-Glucuronide diffusion extracellular to periplasm
   Gemfibrozil 1-O-Beta-Glucuronide [extracellular space] <=> Gemfibrozil 1-O-Beta-Glucuronide [periplasm]

596. Glucuronate transport in via proton symport Gemfibrozil 1-O-Beta-Glucuronide, periplasmatic
   Gemfibrozil 1-O-Beta-Glucuronide [periplasm] + H+ [periplasm] => Gemfibrozil 1-O-Beta-Glucuronide [cytosol] + H+ [cytosol]

597. M3 Glucuronide diffusion extracellular to periplasm
   M3 Glucuronide [extracellular space] <=> M3 Glucuronide [periplasm]

598. Glucuronate transport in via proton symport M3 Glucuronide, periplasmatic
   M3 Glucuronide [periplasm] + H+ [periplasm] => M3 Glucuronide [cytosol] + H+ [cytosol]

599. beta-glucuronidase reaction product export Gemfibrozil M3 (Benzoic Acid Metabolite), periplasmatic
   Gemfibrozil M3 (Benzoic Acid Metabolite) [cytosol] => Gemfibrozil M3 (Benzoic Acid Metabolite) [periplasm]

600. Gemfibrozil M3 (Benzoic Acid Metabolite) diffusion extracellular to periplasm
   Gemfibrozil M3 (Benzoic Acid Metabolite) [extracellular space] <=> Gemfibrozil M3 (Benzoic Acid Metabolite) [periplasm]

601. M2 Glucuronide diffusion extracellular to periplasm
   M2 Glucuronide [extracellular space] <=> M2 Glucuronide [periplasm]

602. Glucuronate transport in via proton symport M2 Glucuronide, periplasmatic
   M2 Glucuronide [periplasm] + H+ [periplasm] => M2 Glucuronide [cytosol] + H+ [cytosol]

603. beta-glucuronidase reaction product export Gemfibrozil M2 (Benzyl Alcohol Metabolite), periplasmatic
   Gemfibrozil M2 (Benzyl Alcohol Metabolite) [cytosol] => Gemfibrozil M2 (Benzyl Alcohol Metabolite) [periplasm]

604. Gemfibrozil M2 (Benzyl Alcohol Metabolite) diffusion extracellular to periplasm
   Gemfibrozil M2 (Benzyl Alcohol Metabolite) [extracellular space] <=> Gemfibrozil M2 (Benzyl Alcohol Metabolite) [periplasm]

605. M1 Glucuronide diffusion extracellular to periplasm
   M1 Glucuronide [extracellular space] <=> M1 Glucuronide [periplasm]

606. Glucuronate transport in via proton symport M1 Glucuronide, periplasmatic
   M1 Glucuronide [periplasm] + H+ [periplasm] => M1 Glucuronide [cytosol] + H+ [cytosol]

607. beta-glucuronidase reaction product export Gemfibrozil M1 (4-Ring Hydroxylated Metabolite), periplasmatic
   Gemfibrozil M1 (4-Ring Hydroxylated Metabolite) [cytosol] => Gemfibrozil M1 (4-Ring Hydroxylated Metabolite) [periplasm]

608. Gemfibrozil M1 (4-Ring Hydroxylated Metabolite) diffusion extracellular to periplasm
   Gemfibrozil M1 (4-Ring Hydroxylated Metabolite) [extracellular space] <=> Gemfibrozil M1 (4-Ring Hydroxylated Metabolite) [periplasm]

609. beta-glucuronidase reaction product export Gemfibrozil, periplasmatic
   Gemfibrozil [cytosol] => Gemfibrozil [periplasm]

610. Gemfibrozil diffusion extracellular to periplasm
   Gemfibrozil [extracellular space] <=> Gemfibrozil [periplasm]

611. Guanosine diffusion extracellular to periplasm
   Guanosine [extracellular space] <=> Guanosine [periplasm]

612. Guanosine Transport in via Proton Symport Reversible, periplasmatic
   Guanosine [periplasm] + H+ [periplasm] <=> Guanosine [cytosol] + H+ [cytosol]

613. glucuronide-thiomethyl-acetaminophen conjugate diffusion extracellular to periplasm
   glucuronide-thiomethyl-acetaminophen conjugate [extracellular space] <=> glucuronide-thiomethyl-acetaminophen conjugate [periplasm]

614. Glucuronate transport in via proton symport glucuronide-thiomethyl-acetaminophen conjugate, periplasmatic
   glucuronide-thiomethyl-acetaminophen conjugate [periplasm] + H+ [periplasm] => glucuronide-thiomethyl-acetaminophen conjugate [cytosol] + H+ [cytosol]

615. Water diffusion extracellular to periplasm
   H2O [extracellular space] <=> H2O [periplasm]

616. H2O Transport via Diffusion, periplasmatic
   H2O [periplasm] <=> H2O [cytosol]

617. hydrogen transport, periplasmatic
   Hydrogen [cytosol] <=> Hydrogen [periplasm]

618. Hydrogen diffusion extracellular to periplasm
   Hydrogen [extracellular space] <=> Hydrogen [periplasm]

619. Hexadecanoate (n-C16:0) diffusion extracellular to periplasm
   Hexadecanoate (n-C16:0) [extracellular space] <=> Hexadecanoate (n-C16:0) [periplasm]

620. Hexadecanoate transport via proton symport, periplasmatic
   H+ [periplasm] + Hexadecanoate (n-C16:0) [periplasm] => H+ [cytosol] + Hexadecanoate (n-C16:0) [cytosol]

621. hexanesulfonate diffusion extracellular to periplasm
   hexanesulfonate [extracellular space] <=> hexanesulfonate [periplasm]

622. hexanesulfonate transport via ABC system, periplasmatic
   ATP [cytosol] + H2O [cytosol] + hexanesulfonate [periplasm] => ADP [cytosol] + H+ [cytosol] + hexanesulfonate [cytosol] + phosphate [cytosol]

623. Mercury (Hg+2) ABC transporter, periplasmatic
   ATP [cytosol] + H2O [cytosol] + Hg2+ [cytosol] => ADP [cytosol] + H+ [cytosol] + Hg2+ [periplasm] + phosphate [cytosol]

624. Hg2+ diffusion extracellular to periplasm
   Hg2+ [extracellular space] <=> Hg2+ [periplasm]

625. L-histidine diffusion extracellular to periplasm
   L-histidine [extracellular space] <=> L-histidine [periplasm]

626. Transport of L-Histidine by Y+ Transporter, periplasmatic
   L-histidine [cytosol] <=> L-histidine [periplasm]

627. L-histidine transport via ABC system, periplasmatic, EC 3.6.3.21
   ATP [cytosol] + H2O [cytosol] + L-histidine [periplasm] => ADP [cytosol] + H+ [cytosol] + L-histidine [cytosol] + phosphate [cytosol]

628. L histidine transport in via proton symport, periplasmatic
   H+ [periplasm] + L-histidine [periplasm] => H+ [cytosol] + L-histidine [cytosol]

629. Hesperetin 3,7-Diglucuronide diffusion extracellular to periplasm
   Hesperetin 3,7-Diglucuronide [extracellular space] <=> Hesperetin 3,7-Diglucuronide [periplasm]

630. Glucuronate transport in via proton symport Hesperetin 3 7-Diglucuronide, periplasmatic
   H+ [periplasm] + Hesperetin 3,7-Diglucuronide [periplasm] => H+ [cytosol] + Hesperetin 3,7-Diglucuronide [cytosol]

631. Hesperetin 3-O-Glucuronide 7-Sulfate diffusion extracellular to periplasm
   Hesperetin 3-O-Glucuronide 7-Sulfate [extracellular space] <=> Hesperetin 3-O-Glucuronide 7-Sulfate [periplasm]

632. Glucuronate transport in via proton symport Hesperetin 3-O-Glucuronide 7-Sulfate, periplasmatic
   H+ [periplasm] + Hesperetin 3-O-Glucuronide 7-Sulfate [periplasm] => H+ [cytosol] + Hesperetin 3-O-Glucuronide 7-Sulfate [cytosol]

633. Hesperetin 3-O-Glucuronide (Aglycone Of Hesperidin) diffusion extracellular to periplasm
   Hesperetin 3-O-Glucuronide (Aglycone Of Hesperidin) [extracellular space] <=> Hesperetin 3-O-Glucuronide (Aglycone Of Hesperidin) [periplasm]

634. Glucuronate transport in via proton symport Hesperetin 3-O-Glucuronide (Aglycone Of Hesperidin), periplasmatic
   H+ [periplasm] + Hesperetin 3-O-Glucuronide (Aglycone Of Hesperidin) [periplasm] => H+ [cytosol] + Hesperetin 3-O-Glucuronide (Aglycone Of Hesperidin) [cytosol]

635. beta-glucuronidase reaction product export Hesperetin 3-O-Glucuronide (Aglycone Of Hesperidin), periplasmatic
   Hesperetin 3-O-Glucuronide (Aglycone Of Hesperidin) [cytosol] => Hesperetin 3-O-Glucuronide (Aglycone Of Hesperidin) [periplasm]

636. beta-glucuronidase reaction product export Hesperetin 3-O-Sulfate, periplasmatic
   Hesperetin 3-O-Sulfate [cytosol] => Hesperetin 3-O-Sulfate [periplasm]

637. Hesperetin 3-O-Sulfate diffusion extracellular to periplasm
   Hesperetin 3-O-Sulfate [extracellular space] <=> Hesperetin 3-O-Sulfate [periplasm]

638. Hesperetin 7-O-Glucuronide 3-Sulfate diffusion extracellular to periplasm
   Hesperetin 7-O-Glucuronide 3-Sulfate [extracellular space] <=> Hesperetin 7-O-Glucuronide 3-Sulfate [periplasm]

639. Glucuronate transport in via proton symport Hesperetin 7-O-Glucuronide 3-Sulfate, periplasmatic
   H+ [periplasm] + Hesperetin 7-O-Glucuronide 3-Sulfate [periplasm] => H+ [cytosol] + Hesperetin 7-O-Glucuronide 3-Sulfate [cytosol]

640. Hesperetin 7-O-Glucuronide (Aglycone Of Hesperidin) diffusion extracellular to periplasm
   Hesperetin 7-O-Glucuronide (Aglycone Of Hesperidin) [extracellular space] <=> Hesperetin 7-O-Glucuronide (Aglycone Of Hesperidin) [periplasm]

641. Glucuronate transport in via proton symport Hesperetin 7-O-Glucuronide (Aglycone Of Hesperidin), periplasmatic
   H+ [periplasm] + Hesperetin 7-O-Glucuronide (Aglycone Of Hesperidin) [periplasm] => H+ [cytosol] + Hesperetin 7-O-Glucuronide (Aglycone Of Hesperidin) [cytosol]

642. beta-glucuronidase reaction product export Hesperetin 7-O-Glucuronide (Aglycone Of Hesperidin), periplasmatic
   Hesperetin 7-O-Glucuronide (Aglycone Of Hesperidin) [cytosol] => Hesperetin 7-O-Glucuronide (Aglycone Of Hesperidin) [periplasm]

643. beta-glucuronidase reaction product export Hesperetin 7-O-Sulfate, periplasmatic
   Hesperetin 7-O-Sulfate [cytosol] => Hesperetin 7-O-Sulfate [periplasm]

644. Hesperetin 7-O-Sulfate diffusion extracellular to periplasm
   Hesperetin 7-O-Sulfate [extracellular space] <=> Hesperetin 7-O-Sulfate [periplasm]

645. beta-glucuronidase reaction product export Hesperetin, periplasmatic
   Hesperetin [cytosol] => Hesperetin [periplasm]

646. Hesperetin diffusion extracellular to periplasm
   Hesperetin [extracellular space] <=> Hesperetin [periplasm]

647. Hypoxanthine diffusion extracellular to periplasm
   Hypoxanthine [extracellular space] <=> Hypoxanthine [periplasm]

648. Hypoxanthine transport irreversible, periplasmatic
   Hypoxanthine [periplasm] => Hypoxanthine [cytosol]

649. proton diffusion extracellular to periplasm
   H+ [extracellular space] <=> H+ [periplasm]

650. ibuprofen acyl glucuronide diffusion extracellular to periplasm
   ibuprofen acyl glucuronide [extracellular space] <=> ibuprofen acyl glucuronide [periplasm]

651. Glucuronate transport in via proton symport ibuprofen acyl glucuronide, periplasmatic
   H+ [periplasm] + ibuprofen acyl glucuronide [periplasm] => H+ [cytosol] + ibuprofen acyl glucuronide [cytosol]

652. beta-glucuronidase reaction product export ibuprofen-S, periplasmatic
   ibuprofen-S [cytosol] => ibuprofen-S [periplasm]

653. ibuprofen-S diffusion extracellular to periplasm
   ibuprofen-S [extracellular space] <=> ibuprofen-S [periplasm]

654. L-Idonate diffusion extracellular to periplasm
   L-Idonate [extracellular space] <=> L-Idonate [periplasm]

655. L-idonate transport via proton symport, reversible, periplasmatic, EC 3.6.3
   H+ [periplasm] + L-Idonate [periplasm] <=> H+ [cytosol] + L-Idonate [cytosol]

656. L-isoleucine diffusion extracellular to periplasm
   L-isoleucine [extracellular space] <=> L-isoleucine [periplasm]

657. L-isoleucine transport via ABC system, periplasmatic
   ATP [cytosol] + H2O [cytosol] + L-isoleucine [periplasm] => ADP [cytosol] + H+ [cytosol] + L-isoleucine [cytosol] + phosphate [cytosol]

658. L-isoleucine reversible transport via proton symport, periplasmatic
   H+ [periplasm] + L-isoleucine [periplasm] <=> H+ [cytosol] + L-isoleucine [cytosol]

659. Indomethacin Glucuronide diffusion extracellular to periplasm
   Indomethacin Glucuronide [extracellular space] <=> Indomethacin Glucuronide [periplasm]

660. Glucuronate transport in via proton symport Indomethacin Glucuronide, periplasmatic
   H+ [periplasm] + Indomethacin Glucuronide [periplasm] => H+ [cytosol] + Indomethacin Glucuronide [cytosol]

661. beta-glucuronidase reaction product export Indomethacin, periplasmatic
   Indomethacin [cytosol] => Indomethacin [periplasm]

662. Indomethacin diffusion extracellular to periplasm
   Indomethacin [extracellular space] <=> Indomethacin [periplasm]

663. indole-3-acetate diffusion extracellular to periplasm
   indole-3-acetate [extracellular space] <=> indole-3-acetate [periplasm]

664. Indole-3-acetate transport in via proton symport reversible, periplasmatic
   H+ [periplasm] + indole-3-acetate [periplasm] <=> H+ [cytosol] + indole-3-acetate [cytosol]

665. Indole diffusion extracellular to periplasm
   Indole [extracellular space] <=> Indole [periplasm]

666. Indole transport via proton symport, reversible, periplasmatic
   H+ [periplasm] + Indole [periplasm] <=> H+ [cytosol] + Indole [cytosol]

667. Inosine diffusion extracellular to periplasm
   Inosine [extracellular space] <=> Inosine [periplasm]

668. Inosine Transport in via Proton Symport, Reversible, periplasmatic
   H+ [periplasm] + Inosine [periplasm] <=> H+ [cytosol] + Inosine [cytosol]

669. Indanyl Glucuronide M1 diffusion extracellular to periplasm
   Indanyl Glucuronide M1 [extracellular space] <=> Indanyl Glucuronide M1 [periplasm]

670. Glucuronate transport in via proton symport Indanyl Glucuronide M1, periplasmatic
   H+ [periplasm] + Indanyl Glucuronide M1 [periplasm] => H+ [cytosol] + Indanyl Glucuronide M1 [cytosol]

671. beta-glucuronidase reaction product export Indinavir, periplasmatic
   Indinavir [cytosol] => Indinavir [periplasm]

672. Indinavir diffusion extracellular to periplasm
   Indinavir [extracellular space] <=> Indinavir [periplasm]

673. Isethionic acid diffusion extracellular to periplasm
   Isethionic acid [extracellular space] <=> Isethionic acid [periplasm]

674. isethionate transport via ABC system, periplasmatic
   ATP [cytosol] + H2O [cytosol] + Isethionic acid [periplasm] => ADP [cytosol] + H+ [cytosol] + Isethionic acid [cytosol] + phosphate [cytosol]

675. Isoniazid diffusion extracellular to periplasm
   Isoniazid [extracellular space] <=> Isoniazid [periplasm]

676. Isoniazid permease, periplasmatic
   Isoniazid [periplasm] <=> Isoniazid [cytosol]

677. Isosorbide 5-Mononitrate 2-Beta-D-Glucuronide diffusion extracellular to periplasm
   Isosorbide 5-Mononitrate 2-Beta-D-Glucuronide [extracellular space] <=> Isosorbide 5-Mononitrate 2-Beta-D-Glucuronide [periplasm]

678. Glucuronate transport in via proton symport Isosorbide 5-Mononitrate 2-Beta-D-Glucuronide, periplasmatic
   H+ [periplasm] + Isosorbide 5-Mononitrate 2-Beta-D-Glucuronide [periplasm] => H+ [cytosol] + Isosorbide 5-Mononitrate 2-Beta-D-Glucuronide [cytosol]

679. beta-glucuronidase reaction product export Isosorbide 5-Mononitrate, periplasmatic
   Isosorbide 5-Mononitrate [cytosol] => Isosorbide 5-Mononitrate [periplasm]

680. Isosorbide 5-Mononitrate  diffusion extracellular to periplasm
   Isosorbide 5-Mononitrate [extracellular space] <=> Isosorbide 5-Mononitrate [periplasm]

681. Ketoprofen Glucuronide diffusion extracellular to periplasm
   Ketoprofen Glucuronide [extracellular space] <=> Ketoprofen Glucuronide [periplasm]

682. Glucuronate transport in via proton symport Ketoprofen Glucuronide, periplasmatic
   H+ [periplasm] + Ketoprofen Glucuronide [periplasm] => H+ [cytosol] + Ketoprofen Glucuronide [cytosol]

Subsystem: Transport, periplasmatic